Reactions with no subsystem in Azospira oryzae (strain ATCC BAA-33 / DSM 13638 / PS) (part 2 of 5)
Subsystem of Path2Models BMID000000140236, a genome-scale metabolic model of Azospira oryzae (strain ATCC BAA-33 / DSM 13638 / PS). It holds 660 reactions and 449 genes.

- H(+) + NADH(2-) + 3,22-dioxochol-4-en-24-oyl-CoA ⇌ NAD(+) + 22-hydroxy-3-oxochol-4-en-24-oyl-CoA in the intracellular. MNXR22324_i (EC 1.1.1.35), encoded by MetaCyc_GHAS_318_MONOMER or MetaCyc_GHAS_323_MONOMER or MetaCyc_GHAS_2330_MONOMER or MetaCyc_GHAS_3435_MONOMER or MetaCyc_GHAS_3437_MONOMER.
- H(+) + NADH(2-) + (5-hydroxyindol-3-yl)acetaldehyde ⇌ NAD(+) + 5-hydroxytryptophol in the intracellular. MNXR21032_i (EC 1.1.1.1), encoded by MetaCyc_GHAS_2116_MONOMER.
- H(+) + NADH(2-) + 3-oxo-fatty acyl-CoA(4-) ⇌ a (3S)-3-hydroxyacyl-CoA + NAD(+) in the intracellular. MNXR61444_i (EC 1.1.1.211, 1.1.1.35), encoded by MetaCyc_GHAS_318_MONOMER or MetaCyc_GHAS_323_MONOMER or MetaCyc_GHAS_2330_MONOMER or MetaCyc_GHAS_3435_MONOMER or MetaCyc_GHAS_3437_MONOMER.
- H2O + a trans-2-enoyl-CoA ⇌ a (3S)-3-hydroxyacyl-CoA in the intracellular. MNXR20333_i (EC 4.2.1.17, 4.2.1.74), encoded by MetaCyc_GHAS_502_MONOMER or MetaCyc_GHAS_521_MONOMER or MetaCyc_GHAS_981_MONOMER or MetaCyc_GHAS_1378_MONOMER or MetaCyc_GHAS_2041_MONOMER or MetaCyc_GHAS_2806_MONOMER or MetaCyc_GHAS_3388_MONOMER.
- a (3R)-3-hydroxyacyl-CoA ⇌ a (3S)-3-hydroxyacyl-CoA in the intracellular. MNXR20609_i (EC 5.1.2.3), encoded by MetaCyc_GHAS_323_MONOMER.
- H(+) + NADH(2-) + a trans oct-2-enoyl-[acp] ⇌ an octanoyl-[acp] + NAD(+) in the intracellular. MNXR23950_i (EC 1.3.1.9), no gene assigned.
- CO(2) + a 3-oxo-decanoyl-[acp] + holo-[acyl-carrier protein] ⇌ an octanoyl-[acp] + a malonyl-[acp] in the intracellular. MNXR37882_i (EC 2.3.1.41), no gene assigned.
- a cis,cis-delta11,29-3-oxo-C48:2-[acp] + CO(2) + holo-[acyl-carrier protein] ⇌ a cis,cis-delta9,27-C46:2-[acp] + a malonyl-[acp] in the intracellular. MNXR64082_i (EC 2.3.1.179), encoded by MetaCyc_GHAS_2449_MONOMER.
- a malonyl-[acp] + a cis,cis-delta19-37-C56:2-[acp] ⇌ a cis,cis-delta21,39-3-oxo-C58:2-[acp] + CO(2) + holo-[acyl-carrier protein] in the intracellular. MNXR64071_i (EC 2.3.1.179), encoded by MetaCyc_GHAS_2449_MONOMER.
- H(+) + a cis,cis-delta21,39-3-oxo-C58:2-[acp] + NADPH ⇌ a cis,cis-delta21,39-3-hydroxyC58:2-[acp] + NADP(+) in the intracellular. MNXR64074_i (EC 1.1.1.100), encoded by MetaCyc_GHAS_2447_MONOMER.
- H(+) + mercury(0) + NADP(+) ⇌ Hg(2+) + NADPH in the intracellular. Hg:NADP+ oxidoreductase (EC 1.16.1.1), encoded by MetaCyc_GHAS_2496_MONOMER.
- H(+) + phenylmercury acetate ⇌ Hg(2+) + benzene + acetate in the intracellular. MNXR20754_i (EC 4.99.1.2), no gene assigned.
- citrate + a [citrate-lyase] (acetyl form) ⇌ a [citrate-lyase] (citryl form) + acetate in the intracellular. MNXR20229_i (EC 2.8.3.10), encoded by MetaCyc_GHAS_2208_MONOMER.
- oxaloacetate + a [citrate-lyase] (acetyl form) ⇌ a [citrate-lyase] (citryl form) in the intracellular. MNXR20228_i (EC 4.1.3.34), encoded by MetaCyc_GHAS_2208_MONOMER.
- 2 H(+) + acetate + L-selenocysteine zwitterion ⇌ H(+) + O-acetyl-L-serine zwitterion + hydrogen selenide in the intracellular. O3-Acetyl-L-serine acetate-lyase (adding hydrogen sulfide) (EC 2.5.1.47), encoded by MetaCyc_GHAS_1954_MONOMER or MetaCyc_GHAS_2043_MONOMER or MetaCyc_GHAS_2520_MONOMER or MetaCyc_GHAS_3207_MONOMER.
- H(+) + NADPH + glutathioselenol(1-) ⇌ NADP(+) + glutathione + hydrogen selenide in the intracellular. MNXR62703_i, no gene assigned.
- H(+) + 2,4-dinitrophenyl-S-glutathione + Cl(-) ⇌ 1-chloro-2,4-dinitrobenzene + glutathione in the intracellular. MNXR61974_i (EC 2.5.1.18), encoded by MetaCyc_GHAS_685_MONOMER or MetaCyc_GHAS_688_MONOMER or MetaCyc_GHAS_1815_MONOMER or MetaCyc_GHAS_3331_MONOMER.
- hypoglycin A + glutathione ⇌ hypoglycin B + L-cysteinylglycine in the intracellular. MNXR23659_i (EC 2.3.2.2), encoded by MetaCyc_GHAS_417_MONOMER.
- H(+) + NADPH + selenodiglutathione(2-) ⇌ H(+) + NADP(+) + glutathione + glutathioselenol(1-) in the intracellular. MNXR62701_i, no gene assigned.
- 3 H(+) + selenous acid + AMP + glutathione disulfide(2-) ⇌ 2 H(+) + adenosine 5'-phosphoselenate + 2 glutathione in the intracellular. MNXR62674_i (EC 1.8.4.9), no gene assigned.
- H2O + S-(2-hydroxyacyl)glutathione ⇌ glutathione + 2-hydroxy carboxylate in the intracellular. S-(2-Hydroxyacyl)glutathione hydrolase (EC 3.1.2.6), encoded by MetaCyc_GHAS_2483_MONOMER.
- elemental sulfur + glutathione ⇌ S-sulfanylglutathionate(1-) in the intracellular. MNXR24790_i, no gene assigned.
- 2 H(+) + 2 S-sulfanylglutathionate(1-) ⇌ bisorganyltrisulfane + hydrogen sulfide in the intracellular. MNXR37333_i, no gene assigned.
- AH2 + poly(sulfide) macromolecule ⇌ poly(sulfide) macromolecule + hydrogen sulfide + an oxidized electron acceptor in the intracellular. MNXR63485_i (EC 1.97.1.3), encoded by MetaCyc_GHAS_3009_MONOMER.
- H(+) + poly(sulfide) macromolecule ⇌ elemental sulfur + hydrogen sulfide in the intracellular. MNXR37787_i, no gene assigned.
- AH2 + (2E)-3-[(3aS,4S,5R,7aS)-5-hydroxy-7a-methyl-1-oxo-octahydro-1H-inden-4-yl]prop-2-enoyl-CoA ⇌ 5-hydroxy-3-[(3aS,4S,5R,7aS)-7a-methyl-1,5-dioxo-octahydro-1H-inden-4-yl]propanoyl-CoA + an oxidized electron acceptor in the intracellular. MNXR62680_i (EC 1.3.99.-), encoded by MetaCyc_GHAS_977_MONOMER.
- H(+) + NADPH + 3-[(3aS,4S,7aS)-7a-methyl-1,5-dioxo-octahydro-1H-inden-4-yl]propanoyl-CoA ⇌ 5-hydroxy-3-[(3aS,4S,5R,7aS)-7a-methyl-1,5-dioxo-octahydro-1H-inden-4-yl]propanoyl-CoA + NADP(+) in the intracellular. MNXR22342_i (EC 1.1.1.145), no gene assigned.
- H(+) + a cis,cis-delta7,25-3-oxo-C44:2-[acp] + NADPH ⇌ a cis,cis-delta7,25-3-hydroxyC44:2-[acp] + NADP(+) in the intracellular. MNXR64056_i (EC 1.1.1.100), encoded by MetaCyc_GHAS_2447_MONOMER.
- H(+) + a 3-oxo-glutaryl-[acp] methyl ester + NADPH ⇌ a 3R-hydroxyglutaryl-[acp] methyl ester + NADP(+) in the intracellular. MNXR21506_i (EC 1.1.1.100), no gene assigned.
- a 3R-hydroxyglutaryl-[acp] methyl ester ⇌ an enoylglutaryl-[acp] methyl ester + H2O in the intracellular. MNXR21507_i (EC 4.2.1.59), no gene assigned.
- H(+) + a cis-delta7-3-oxo-C26:1-[acp] + NADPH ⇌ a cis-delta7-3-hydroxyC26:1-[acp] + NADP(+) in the intracellular. MNXR64052_i (EC 1.1.1.100), encoded by MetaCyc_GHAS_2447_MONOMER.
- H(+) + NADPH + a 3-oxo-docosapentaenoyl [acp] ⇌ NADP(+) + 3R-hydroxy-docosapentaenoyl [acp] in the intracellular. MNXR62742_i (EC 1.1.1.100), encoded by MetaCyc_GHAS_2447_MONOMER.
- H(+) + a 3-oxo-cis-Δ9-hexadecenoyl-[acp] + NADPH ⇌ a 3R-hydroxy cis Δ9-hexadecenoyl-[acp] + NADP(+) in the intracellular. MNXR20969_i (EC 1.1.1.100), encoded by MetaCyc_GHAS_2447_MONOMER.
- a 3R-hydroxy cis Δ9-hexadecenoyl-[acp] ⇌ a trans-Δ3-cis-Δ9-hexadecenoyl-[acp] + H2O in the intracellular. MNXR20970_i (EC 4.2.1.59), no gene assigned.
- H(+) + a trans-Δ3-cis-Δ9-hexadecenoyl-[acp] + NADPH ⇌ NADP(+) + a palmitoleoyl-[acp] in the intracellular. MNXR20971_i (EC 1.3.1.10), no gene assigned.
- a 3-oxo-cis-vaccenoyl-[acp] + CO(2) + holo-[acyl-carrier protein] ⇌ a palmitoleoyl-[acp] + a malonyl-[acp] in the intracellular. MNXR36778_i (EC 2.3.1.179), encoded by MetaCyc_GHAS_2449_MONOMER.
- H2O + a palmitoleoyl-[acp] ⇌ H(+) + holo-[acyl-carrier protein] + palmitoleate in the intracellular. MNXR37888_i (EC 3.1.2.14), no gene assigned.
- CO(2) + a 3-oxo-octanoyl-[acp] + holo-[acyl-carrier protein] ⇌ a malonyl-[acp] + a hexanoyl-[acp] in the intracellular. MNXR37881_i (EC 2.3.1.41), no gene assigned.
- CO(2) + a 3-oxo-hexanoyl-[acp] + holo-[acyl-carrier protein] ⇌ a butyryl-[acp] + a malonyl-[acp] in the intracellular. MNXR37880_i (EC 2.3.1.41), no gene assigned.
- H(+) + NADH(2-) + a crotonyl-[acp] ⇌ a butyryl-[acp] + NAD(+) in the intracellular. MNXR23948_i (EC 1.3.1.9), no gene assigned.
- phytenal: C20H38O + NAD(+) + H2O ⇌ phytenate: C20H37O2 + NADH(2-) + 2 H(+) in the intracellular. RXN66-479, no gene assigned.
- H(+) + NADH(2-) + a [2-oxoglutarate dehydrogenase E2 protein] N6-lipoyl-L-lysine ⇌ a [2-oxoglutarate dehydrogenase E2 protein] N6-dihydrolipoyl-L-lysine + NAD(+) in the intracellular. MNXR22917_i (EC 1.8.1.4), encoded by MetaCyc_GHAS_1576_MONOMER or MetaCyc_GHAS_2217_MONOMER or MetaCyc_GHAS_2219_MONOMER.
- H(+) + a [2-oxoglutarate dehydrogenase E2 protein] N6-dihydrolipoyl-L-lysine + succinyl-CoA ⇌ CoA + a [2-oxoglutarate dehydrogenase E2 protein] N6-S-succinyldihydrolipoyl-L-lysine in the intracellular. MNXR63852_i (EC 2.3.1.61), encoded by MetaCyc_GHAS_2217_MONOMER.
- 2 H(+) + a [2-oxoglutarate dehydrogenase E2 protein] N6-lipoyl-L-lysine + 2-oxoglutarate ⇌ a [2-oxoglutarate dehydrogenase E2 protein] N6-S-succinyldihydrolipoyl-L-lysine + CO(2) in the intracellular. MNXR19607_i (EC 1.2.4.2), encoded by MetaCyc_GHAS_2217_MONOMER.
- H(+) + a 2(R)-hydroperoxy fatty acid ⇌ CO(2) + H2O + fatty aldehyde in the intracellular. MNXR63219_i, no gene assigned.
- H2O + fatty aldehyde + NAD(+) ⇌ 2 H(+) + NADH(2-) + a straight chain 2,3,4-saturated fatty acid in the intracellular. MNXR64148_i (EC 1.2.1.-), encoded by MetaCyc_GHAS_105_MONOMER or MetaCyc_GHAS_125_MONOMER or MetaCyc_GHAS_1464_MONOMER.
- diphosphate(3-) + AMP + a straight chain 2,3,4-saturated fatty acyl CoA ⇌ CoA + ATP + a straight chain 2,3,4-saturated fatty acid in the intracellular. MNXR64149_i (EC 6.2.1.-), encoded by MetaCyc_GHAS_319_MONOMER or MetaCyc_GHAS_644_MONOMER or MetaCyc_GHAS_1605_MONOMER or MetaCyc_GHAS_2069_MONOMER or MetaCyc_GHAS_2187_MONOMER or MetaCyc_GHAS_2189_MONOMER or MetaCyc_GHAS_2807_MONOMER or MetaCyc_GHAS_2919_MONOMER or MetaCyc_GHAS_3211_MONOMER.
- H2O + NAD(+) + precorrin-3B ⇌ H(+) + NADH(2-) + precorrin-3A(7-) + dioxygen in the intracellular. MNXR37261_i (EC 1.14.13.83), no gene assigned.
- H(+) + NADH(2-) + 3,24-dioxocholest-4-en-26-oyl-CoA ⇌ NAD(+) + 24-hydroxy-3-oxocholest-4-en-26-oyl-CoA in the intracellular. MNXR22320_i (EC 1.1.1.35), encoded by MetaCyc_GHAS_318_MONOMER or MetaCyc_GHAS_323_MONOMER or MetaCyc_GHAS_2330_MONOMER or MetaCyc_GHAS_3435_MONOMER or MetaCyc_GHAS_3437_MONOMER.
- H(+) + NADH(2-) + a trans hex-2-enoyl-[acp] ⇌ a hexanoyl-[acp] + NAD(+) in the intracellular. MNXR23949_i (EC 1.3.1.9), no gene assigned.
- H(+) + NADH(2-) + a [pyruvate dehydrogenase E2 protein] N6-lipoyl-L-lysine ⇌ a [pyruvate dehydrogenase E2 protein] N6-dihydrolipoyl-L-lysine + NAD(+) in the intracellular. MNXR24110_i (EC 1.8.1.4), encoded by MetaCyc_GHAS_1576_MONOMER or MetaCyc_GHAS_2219_MONOMER.
- CoA + a [pyruvate dehydrogenase E2 protein] N6-S-acetyldihydrolipoyl-L-lysine ⇌ a [pyruvate dehydrogenase E2 protein] N6-dihydrolipoyl-L-lysine + acetyl-CoA(4-) in the intracellular. MNXR24111_i (EC 2.3.1.12), no gene assigned.
- H(+) + CoA + H2O + N-acetylglutaminylglutamine ⇌ acetyl-CoA(4-) + 2 L-glutamine zwitterion in the intracellular. MNXR63000_i, no gene assigned.
- H2O + 3-[(3aS,4S,5R,7aS)-5-hydroxy-7a-methyl-1-oxo-octahydro-1H-inden-4-yl]-3-oxopropanoyl-CoA ⇌ H(+) + 3-[(3aS,4S,5R,7aS)-5-hydroxy-7a-methyl-1-oxo-octahydro-1H-indene-4-carboxylate + acetyl-CoA(4-) in the intracellular. MNXR22346_i (EC 3.1.2.-), no gene assigned.
- CoA + β-ketovaleryl-CoA ⇌ acetyl-CoA(4-) + propanoyl-CoA in the intracellular. MNXR62625_i (EC 2.3.1.9), encoded by MetaCyc_GHAS_317_MONOMER or MetaCyc_GHAS_325_MONOMER or MetaCyc_GHAS_976_MONOMER or MetaCyc_GHAS_3238_MONOMER.
- CO(2) + reduced ferredoxin + propanoyl-CoA ⇌ CoA + 2-oxobutanoate + oxidized ferredoxin in the intracellular. MNXR61479_i (EC 1.2.7.2), encoded by MetaCyc_GHAS_94_MONOMER.
- 2 H(+) + reduced ferredoxin ⇌ oxidized ferredoxin + H2 in the intracellular. hydrogen:ferredoxin oxidoreductase (EC 1.12.7.2, 1.12.99.-), encoded by MetaCyc_GHAS_3011_MONOMER.
- 5 H(+) + NADH(2-) + 2 reduced ferredoxin ⇌ 2 oxidized ferredoxin + NAD(+) + 2 H2 in the intracellular. hydrogen:NAD+, ferredoxin oxidoreductase (EC 1.12.1.4), encoded by MetaCyc_GHAS_3011_MONOMER.
- 3 H(+) + NH4(+) + 2 reduced ferredoxin + 2-oxoglutarate ⇌ 2 oxidized ferredoxin + H2O + L-glutamate in the intracellular. L-glutamate:ferredoxin oxidoreductase (deaminating) (EC 1.4.7.1), encoded by MetaCyc_GHAS_1096_MONOMER or MetaCyc_GHAS_2899_MONOMER.
- H(+) + CO(2) + reduced ferredoxin ⇌ oxidized ferredoxin + H2O + carbon monoxide in the intracellular. MNXR57132_i (EC 1.2.7.4), no gene assigned.
- CoA + a [methyl-Co(III) corrinoid Fe-S protein] + carbon monoxide ⇌ acetyl-CoA(4-) + a [Co(I) corrinoid Fe-S protein] in the intracellular. MNXR61853_i (EC 2.3.1.169), no gene assigned.
- 5-methyltetrahydrofolate(2-) + a [Co(I) corrinoid Fe-S protein] ⇌ (6S)-5,6,7,8-tetrahydrofolate + a [methyl-Co(III) corrinoid Fe-S protein] in the intracellular. MNXR20546_i (EC 2.1.1.258), no gene assigned.
- a [glycine-cleavage complex H protein] N6-aminomethyldihydrolipoyl-L-lysine + (6S)-5,6,7,8-tetrahydrofolate ⇌ a [glycine-cleavage complex H protein] N6-dihydrolipoyl-L-lysine + NH4(+) + (6R)-5,10-methylenetetrahydrofolate in the intracellular. MNXR20390_i (EC 2.1.2.10), encoded by MetaCyc_GHAS_2734_MONOMER.
- H(+) + NADH(2-) + a [glycine-cleavage complex H protein] N6-lipoyl-L-lysine ⇌ a [glycine-cleavage complex H protein] N6-dihydrolipoyl-L-lysine + NAD(+) in the intracellular. MNXR23378_i (EC 1.8.1.4), encoded by MetaCyc_GHAS_1576_MONOMER or MetaCyc_GHAS_2219_MONOMER.
- H(+) + NADH(2-) + propanoyl-CoA ⇌ CoA + NAD(+) + propanal in the intracellular. MNXR62675_i (EC 1.2.1.-), no gene assigned.
- H(+) + NADH(2-) + an [apo BCAA dehydrogenase E2 protein] N6-lipoyl-L-lysine ⇌ an [apo BCAA dehydrogenase E2 protein] N6-dihydrolipoyl-L-lysine + NAD(+) in the intracellular. MNXR22918_i (EC 1.8.1.4), encoded by MetaCyc_GHAS_1576_MONOMER or MetaCyc_GHAS_2219_MONOMER.
- isobutyryl-CoA + an [apo BCAA dehydrogenase E2 protein] N6-dihydrolipoyl-L-lysine ⇌ an [apo BCAA dehydrogenase E2 protein] N6-S-[2-methylpropanoyl]dihydrolipoyl-L-lysine + CoA in the intracellular. MNXR19382_i (EC 2.3.1.168), no gene assigned.
- H(+) + 3-methyl-2-oxobutanoate + an [apo BCAA dehydrogenase E2 protein] N6-lipoyl-L-lysine ⇌ an [apo BCAA dehydrogenase E2 protein] N6-S-[2-methylpropanoyl]dihydrolipoyl-L-lysine + CO(2) in the intracellular. MNXR61463_i (EC 1.2.4.4), no gene assigned.
- CO(2) + phosphoenolpyruvate + IDP ⇌ ITP(3-) + oxaloacetate in the intracellular. MNXR62608_i (EC 4.1.1.32), encoded by MetaCyc_GHAS_131_MONOMER or MetaCyc_GHAS_1603_MONOMER.
- oxaloacetate + phosphate ⇌ bicarbonate + phosphoenolpyruvate in the intracellular. MNXR6776_i (EC 4.1.1.31), encoded by MetaCyc_GHAS_1603_MONOMER.
- H(+) + a carboxylated-biotinylated [BCCP dimer] + ADP + phosphate ⇌ ATP + bicarbonate + a biotinylated [BCCP dimer] in the intracellular. MNXR20175_i (EC 6.3.4.14), encoded by MetaCyc_GHAS_389_MONOMER or MetaCyc_GHAS_516_MONOMER.
- 2 H(+) + carbamoyl phosphate(2-) + 2 ADP + phosphate ⇌ NH4(+) + 2 ATP + bicarbonate in the intracellular. R07641 (EC 6.3.4.16, 6.3.5.5), encoded by MetaCyc_GHAS_3063_MONOMER or MetaCyc_GHAS_3064_MONOMER.
- H(+) + NADH(2-) + bicarbonate + propanoyl-CoA ⇌ CoA + H2O + NAD(+) + (S)-methylmalonate semialdehyde in the intracellular. MNXR62331_i (EC 1.2.1.27), encoded by MetaCyc_GHAS_437_MONOMER.
- (R)-methylmalonate-semialdehyde ⇌ (S)-methylmalonate semialdehyde in the intracellular. RXN-14056, no gene assigned.
- phytol + NAD(+) ⇌ phytenal: C20H38O + NADH(2-) + H(+) in the intracellular. RXN66-478, encoded by MetaCyc_GHAS_2116_MONOMER.
- H2O + fatty aldehyde + NAD(+) ⇌ H(+) + NADH(2-) + fatty acid anion in the intracellular. MNXR63220_i (EC 1.2.1.3), encoded by MetaCyc_GHAS_105_MONOMER or MetaCyc_GHAS_125_MONOMER or MetaCyc_GHAS_1464_MONOMER.
- H2O + acyl-CoA ⇌ H(+) + CoA + fatty acid anion in the intracellular. Acyl-CoA hydrolase (EC 3.1.2.18, 3.1.2.19, 3.1.2.20), encoded by MetaCyc_GHAS_310_MONOMER or MetaCyc_GHAS_322_MONOMER or MetaCyc_GHAS_2953_MONOMER.
- NADH(2-) + 3-ammonio-2-oxopropyl phosphate(1-) + CO(2) ⇌ 4-(phosphonooxy)-L-threonine + NAD(+) in the intracellular. 4-(phosphonooxy)threonine:NAD oxidoreductase (EC 1.1.1.262), encoded by MetaCyc_GHAS_1585_MONOMER.
- H(+) + NADH(2-) + a [lipoyl-carrier protein] N6-lipoyl-L-lysine ⇌ a [lipoyl-carrier protein] N6-dihydrolipoyl-L-lysine + NAD(+) in the intracellular. MNXR61473_i (EC 1.8.1.4), encoded by MetaCyc_GHAS_1576_MONOMER or MetaCyc_GHAS_2219_MONOMER.
- 2 H(+) + NADH(2-) + urate ⇌ 9H-xanthine + H2O + NAD(+) in the intracellular. MNXR26379_i (EC 1.17.1.4), no gene assigned.
- H(+) + NADH(2-) + 4-hydroxybenzoyl-acetyl-CoA ⇌ 3-(4-hydroxyphenyl)-3-hydroxy-propionyl-CoA + NAD(+) in the intracellular. MNXR21331_i (EC 1.1.1.35), encoded by MetaCyc_GHAS_318_MONOMER or MetaCyc_GHAS_323_MONOMER or MetaCyc_GHAS_2330_MONOMER or MetaCyc_GHAS_3435_MONOMER or MetaCyc_GHAS_3437_MONOMER.
- H2O + 4-coumaroyl-CoA ⇌ 3-(4-hydroxyphenyl)-3-hydroxy-propionyl-CoA in the intracellular. MNXR21330_i (EC 4.2.1.17), encoded by MetaCyc_GHAS_502_MONOMER or MetaCyc_GHAS_521_MONOMER or MetaCyc_GHAS_981_MONOMER or MetaCyc_GHAS_1378_MONOMER or MetaCyc_GHAS_2041_MONOMER or MetaCyc_GHAS_2806_MONOMER or MetaCyc_GHAS_3388_MONOMER.
- H(+) + NADH(2-) + 3-methylbutanal ⇌ isoamylol + NAD(+) in the intracellular. 3-Methylbutanol:NAD(P) oxidoreductase (EC 1.1.1.1, 1.1.1.265), encoded by MetaCyc_GHAS_2116_MONOMER.
- H(+) + NADH(2-) + L-glutamine residue ⇌ an ubiquinol + NAD(+) in the intracellular. MNXR63912_i (EC 1.6.5.3, 1.6.5.9), encoded by MetaCyc_GHAS_3040_MONOMER or MetaCyc_GHAS_3042_MONOMER or MetaCyc_GHAS_3046_MONOMER or MetaCyc_GHAS_3047_MONOMER or MetaCyc_GHAS_3049_MONOMER.
- 2 a reduced c-type cytochrome + L-glutamine residue ⇌ an ubiquinol + 2 ferricytochrome c in the intracellular. MNXR61449_i (EC 1.10.2.2), encoded by MetaCyc_GHAS_1812_MONOMER.
- nitrite + H2O + L-glutamine residue ⇌ an ubiquinol + nitrate in the intracellular. MNXR63940_i (EC 1.7.99.4), encoded by MetaCyc_GHAS_511_MONOMER.
- 5 H(+) + NADH(2-) + L-glutamine residue ⇌ 4 H(+) + an ubiquinol + NAD(+) in the intracellular. MNXR62045_i (EC 1.6.5.3), encoded by MetaCyc_GHAS_944_MONOMER or MetaCyc_GHAS_3036_MONOMER or MetaCyc_GHAS_3037_MONOMER or MetaCyc_GHAS_3038_MONOMER or MetaCyc_GHAS_3040_MONOMER or MetaCyc_GHAS_3042_MONOMER or MetaCyc_GHAS_3046_MONOMER or MetaCyc_GHAS_3047_MONOMER or MetaCyc_GHAS_3049_MONOMER.
- 4 H(+) + 2 H2O + 2 L-glutamine residue ⇌ 4 H(+) + 2 an ubiquinol + dioxygen in the intracellular. MNXR63906_i (EC 1.10.3.-), encoded by MetaCyc_GHAS_1915_MONOMER.
- 5 H(+) + 2 H2O + 2 L-glutamine residue ⇌ 5 H(+) + 2 an ubiquinol + dioxygen in the intracellular. MNXR62587_i (EC 1.10.3.10, 1.10.3.11), encoded by MetaCyc_GHAS_1915_MONOMER.
- succinate(2-) + L-glutamine residue ⇌ an ubiquinol + fumarate(2-) in the intracellular. MNXR64189_i (EC 1.3.5.1), encoded by MetaCyc_GHAS_2211_MONOMER or MetaCyc_GHAS_2213_MONOMER or MetaCyc_GHAS_2214_MONOMER.
- L-glutamine residue + sn-glycerol 3-phosphate(2-) ⇌ an ubiquinol + glycerone phosphate in the intracellular. MNXR63900_i (EC 1.1.5.3), encoded by MetaCyc_GHAS_1277_MONOMER.
- ethanol + L-glutamine residue ⇌ an ubiquinol + acetaldehyde in the intracellular. MNXR62271_i (EC 1.1.5.5), encoded by MetaCyc_GHAS_2116_MONOMER.
- (S)-dihydroorotate + L-glutamine residue ⇌ an ubiquinol + orotate in the intracellular. MNXR63948_i (EC 1.3.5.2, 1.3.99.11), encoded by MetaCyc_GHAS_2977_MONOMER.
- H2O + cobalt-precorrin-5A ⇌ H(+) + cobalt-precorrin-5B + acetaldehyde in the intracellular. MNXR9226_i (EC 3.7.1.12), encoded by MetaCyc_GHAS_2964_MONOMER.
- 2 H(+) + S-adenosyl-L-homocysteine + cobalt-precorrin-6A ⇌ S-adenosyl-L-methionine + cobalt-precorrin-5B in the intracellular. MNXR9218_i (EC 2.1.1.195), encoded by MetaCyc_GHAS_2961_MONOMER.
- S-adenosyl-L-homocysteine + cobalt-precorrin-5A ⇌ S-adenosyl-L-methionine + cobalt-precorrin-4 in the intracellular. MNXR37817_i (EC 2.1.1.133), encoded by MetaCyc_GHAS_2958_MONOMER.
- H(+) + S-adenosyl-L-methionine + cobalt-precorrin-3 ⇌ S-adenosyl-L-homocysteine + cobalt-precorrin-4 in the intracellular. MNXR37816_i (EC 2.1.1.131), encoded by MetaCyc_GHAS_2966_MONOMER.
- precorrin-7: C44H52N4O14 + S-adenosyl-L-methionine ⇌ precorrin-8X(7-) + S-adenosyl-L-homocysteine + 2 H(+) in the intracellular. RXN-13826, encoded by MetaCyc_GHAS_2962_MONOMER.
- precorrin-6B + S-adenosyl-L-methionine ⇌ precorrin-7: C44H52N4O14 + S-adenosyl-L-homocysteine + CO(2) + 3 H(+) in the intracellular. RXN-13824, encoded by MetaCyc_GHAS_2962_MONOMER.
- S-adenosyl-L-homocysteine + a methylated methyl acceptor ⇌ S-adenosyl-L-methionine + a demethylated methyl acceptor in the intracellular. MNXR49698_i (EC 2.1.1.-), no gene assigned.
- 2 H(+) + an epoxyqueuosine34 in tRNA + adenine + L-methionine zwitterion ⇌ a 7-aminomethyl-7-deazaguanosine34 in tRNA + S-adenosyl-L-methionine in the intracellular. MNXR24120_i (EC 2.4.99.17), encoded by MetaCyc_GHAS_3321_MONOMER.
- 7-ammoniomethyl-7-deazaguanine + a guanine34 in tRNA ⇌ a 7-aminomethyl-7-deazaguanosine34 in tRNA + guanine in the intracellular. MNXR63854_i (EC 2.4.2.29), encoded by MetaCyc_GHAS_3322_MONOMER.
- H2O + guanosine ⇌ aldehydo-D-ribose + guanine in the intracellular. MNXR24172_i (EC 3.2.2.1), no gene assigned.
- beta-D-ribose ⇌ aldehydo-D-ribose in the intracellular. MNXR24255_i, no gene assigned.
- H2O + cytidine ⇌ aldehydo-D-ribose + cytosine in the intracellular. MNXR5507_i (EC 3.2.2.-), no gene assigned.
- H2O + uridine ⇌ uracil + aldehydo-D-ribose in the intracellular. MNXR6175_i (EC 3.2.2.3), no gene assigned.
- H2O + adenosine ⇌ adenine + aldehydo-D-ribose in the intracellular. MNXR20082_i (EC 3.2.2.7), no gene assigned.
- 5'-deoxy-5'-fluoroadenosine + phosphate ⇌ 5-fluoro-5-deoxy-D-ribose-1-phosphate + adenine in the intracellular. MNXR21687_i (EC 2.4.2.1), encoded by MetaCyc_GHAS_2697_MONOMER.
- 5'-chloro-5'-deoxyadenosine + phosphate ⇌ 5-chloro-5-deoxyribose 1-phosphate + adenine in the intracellular. MNXR21667_i (EC 2.4.2.1), encoded by MetaCyc_GHAS_2697_MONOMER.
- CO(2) + adenine + succinate(2-) + acetaldehyde ⇌ 1-ethyladenine + 2-oxoglutarate + dioxygen in the intracellular. MNXR24377_i (EC 1.14.11.33), encoded by MetaCyc_GHAS_3097_MONOMER.
- 2-oxoglutarate + aromatic amino acid ⇌ L-glutamate + an aromatic oxo-acid in the intracellular. MNXR61606_i (EC 2.6.1.57), encoded by MetaCyc_GHAS_132_MONOMER or MetaCyc_GHAS_1904_MONOMER or MetaCyc_GHAS_2432_MONOMER or MetaCyc_GHAS_2907_MONOMER or MetaCyc_GHAS_2908_MONOMER or MetaCyc_GHAS_3375_MONOMER.
- a 5,10-methylene-tetrahydrofolate + ATP + L-glutamate ⇌ a 5,10-methylene-tetrahydrofolate + ADP + phosphate in the intracellular. MNXR37935_i (EC 6.3.2.17), encoded by MetaCyc_GHAS_3188_MONOMER.
- ATP + an N10-formyl-tetrahydrofolate + L-glutamate ⇌ ADP + an N10-formyl-tetrahydrofolate + phosphate in the intracellular. MNXR37110_i (EC 6.3.2.17), encoded by MetaCyc_GHAS_3188_MONOMER.
- 5,10-methenyl-tetrahydropteroyl-[γ-Glu](n) + H2O ⇌ an N10-formyl-tetrahydrofolate in the intracellular. MNXR22733_i (EC 3.5.4.9), encoded by MetaCyc_GHAS_93_MONOMER.
- a tetrahydrofolate-glutamate + ATP + L-glutamate ⇌ a tetrahydrofolate-glutamate + ADP + phosphate in the intracellular. MNXR37108_i (EC 6.3.2.17), encoded by MetaCyc_GHAS_3188_MONOMER.
- L-glutamate + N-acetylglutaminylglutamine amide ⇌ L-glutamine zwitterion + N-acetylglutaminylglutamine in the intracellular. MNXR63001_i, encoded by MetaCyc_GHAS_1425_MONOMER or MetaCyc_GHAS_3390_MONOMER.
- 2 H2O + 2 ATP + 2 L-glutamine zwitterion + cobyrinate ⇌ 3 H(+) + 2 ADP + 2 L-glutamate + 2 phosphate + cob(II)yrinic acid a,c diamide(4-) in the intracellular. MNXR63614_i (EC 6.3.5.11), encoded by MetaCyc_GHAS_533_MONOMER.
- 3 H(+) + flavin mononucleotide + 2 cob(I)yrinate a,c-diamide ⇌ FMNH2 + 2 cob(II)yrinic acid a,c diamide(4-) in the intracellular. MNXR62101_i (EC 1.16.8.1), encoded by MetaCyc_GHAS_51_MONOMER.
- 2-oxoglutarate + L-lysinium(1+) ⇌ allysine zwitterion + L-glutamate in the intracellular. L-Lysine:2-oxoglutarate 6-aminotransferase (EC 2.6.1.36), no gene assigned.
- H(+) + CO(2) + a nucleobase within DNA + succinate(2-) + formaldehyde ⇌ a methylated nucleobase within DNA + 2-oxoglutarate + dioxygen in the intracellular. MNXR22082_i (EC 1.14.11.33), encoded by MetaCyc_GHAS_3097_MONOMER.
- H(+) + CO(2) + succinate(2-) + formaldehyde + cytosine ⇌ N3-methylcytosine + 2-oxoglutarate + dioxygen in the intracellular. MNXR24376_i (EC 1.14.11.33), encoded by MetaCyc_GHAS_3097_MONOMER.
- CoA + 2-oxoglutarate + NAD(+) ⇌ NADH(2-) + CO(2) + succinyl-CoA in the intracellular. MNXR61625_i, encoded by MetaCyc_GHAS_2217_MONOMER.
- H2O + (S)-2,3,4,5-tetrahydrodipicolinate(2-) + succinyl-CoA ⇌ CoA + L-2-succinylamino-6-oxoheptanedioate(3-) in the intracellular. MNXR64196_i (EC 2.3.1.117), encoded by MetaCyc_GHAS_2708_MONOMER.
- 3-oxo monocarboxylic acid + succinyl-CoA ⇌ 3-oxo-fatty acyl-CoA(4-) + succinate(2-) in the intracellular. MNXR61630_i (EC 2.8.3.5), encoded by MetaCyc_GHAS_2117_MONOMER or MetaCyc_GHAS_2118_MONOMER.
- H(+) + 3-oxo-fatty acyl-CoA(4-) + NADPH ⇌ NADP(+) + a (3R)-3-hydroxyacyl-CoA in the intracellular. MNXR62894_i (EC 1.1.1.36), encoded by MetaCyc_GHAS_780_MONOMER or MetaCyc_GHAS_2537_MONOMER.
- a cis-2-enoyl-CoA + H2O ⇌ a (3R)-3-hydroxyacyl-CoA in the intracellular. MNXR22956_i (EC 4.2.1.17), encoded by MetaCyc_GHAS_502_MONOMER or MetaCyc_GHAS_521_MONOMER or MetaCyc_GHAS_981_MONOMER or MetaCyc_GHAS_1378_MONOMER or MetaCyc_GHAS_2041_MONOMER or MetaCyc_GHAS_2806_MONOMER or MetaCyc_GHAS_3388_MONOMER.
- H2O + a trans-2-enoyl-CoA ⇌ a (3R)-3-hydroxyacyl-CoA in the intracellular. MNXR22911_i (EC 4.2.1.119), encoded by MetaCyc_GHAS_502_MONOMER or MetaCyc_GHAS_521_MONOMER or MetaCyc_GHAS_981_MONOMER or MetaCyc_GHAS_1378_MONOMER or MetaCyc_GHAS_2041_MONOMER or MetaCyc_GHAS_2806_MONOMER or MetaCyc_GHAS_3388_MONOMER.
- H(+) + a cis,cis-delta17,29-3-oxo-C48:2-[acp] + NADPH ⇌ a cis,cis-delta17,29-3-hydroxyC48:2-[acp] + NADP(+) in the intracellular. MNXR64079_i (EC 1.1.1.100), encoded by MetaCyc_GHAS_2447_MONOMER.
- H(+) + NADPH + 3-oxo-docosapentaenoyl-CoA ⇌ NADP(+) + 3-hydroxy-docosapentaenoyl-CoA in the intracellular. MNXR62989_i (EC 1.1.1.100), encoded by MetaCyc_GHAS_2447_MONOMER.
- H(+) + NADPH + a 3-oxo-hexanoyl-[acp] ⇌ an (R)-3-hydroxyhexanoyl-[acp] + NADP(+) in the intracellular. MNXR23864_i (EC 1.1.1.100), encoded by MetaCyc_GHAS_2447_MONOMER.
- H2O + a trans hex-2-enoyl-[acp] ⇌ an (R)-3-hydroxyhexanoyl-[acp] in the intracellular. MNXR23865_i (EC 4.2.1.59), no gene assigned.
- H(+) + a cis-delta9-3-oxo-C28:1-[acp] + NADPH ⇌ a cis-delta9-3-hydroxyC28:1-[acp] + NADP(+) in the intracellular. MNXR64035_i (EC 1.1.1.100), encoded by MetaCyc_GHAS_2447_MONOMER.
- (4S)-4-hydroxy-2,3,4,5-tetrahydro-(2S)-dipicolinate + NADPH + H(+) ⇌ (S)-2,3,4,5-tetrahydrodipicolinate(2-) + NADP(+) + H2O in the intracellular. RXN-14014, encoded by MetaCyc_GHAS_3065_MONOMER or MetaCyc_GHAS_3273_MONOMER.
- H(+) + a cis,cis-delta15,27-3-oxo-C46:2-[acp] + NADPH ⇌ a cis,cis-delta15,27-3-hydroxyC46:2-[acp] + NADP(+) in the intracellular. MNXR64065_i (EC 1.1.1.100), encoded by MetaCyc_GHAS_2447_MONOMER.
- H(+) + a cis-delta11-3-oxo-C30:1-[acp] + NADPH ⇌ a cis-delta11-3-hydroxyC30:1-[acp] + NADP(+) in the intracellular. MNXR64021_i (EC 1.1.1.100), encoded by MetaCyc_GHAS_2447_MONOMER.